A KEGG organism pathway
Organism: Rickettsia tillamookensis (Prokaryotes > Bacteria > Alphaproteobacteria > Rickettsia) (part 3 of 3)
Derived from the reference map by orthology, which does not show that the pathway is active here.

Further reactions:
  (3R)-3-Hydroxyoctadecanoyl-[acyl-carrier protein] <=> (2E)-Octadecenoyl-[acp]. (3R)-3-Hydroxyoctadecanoyl-[acyl-carrier protein] <=> (2E)-Octadecenoyl-[acp] + H2O (R07764, EC 2.3.1.-, 4.2.1.-). Catalysed by 3-hydroxyacyl-[acyl-carrier-protein] dehydratase: fabZ.
  (2E)-Octadecenoyl-[acp] <=> Octadecanoyl-[acyl-carrier protein]. (2E)-Octadecenoyl-[acp] + NADH + H+ <=> Octadecanoyl-[acyl-carrier protein] + NAD+ (R07765, EC 1.3.1.9). Catalysed by enoyl-[acyl-carrier protein] reductase I: fabI.
  CoA <=> Acyl-carrier protein. CoA + Apo-[acyl-carrier protein] <=> Adenosine 3',5'-bisphosphate + Acyl-carrier protein (R01625, EC 2.7.8.7). Catalysed by holo-[acyl-carrier protein] synthase: acpS (H6P87_00908).
  Acetoacetyl-CoA <=> Acetoacetate. Succinyl-CoA + Acetoacetate <=> Succinate + Acetoacetyl-CoA (R00410, EC 2.8.3.5). Catalysed by 3-oxoacid CoA-transferase subunit A: scoA (H6P87_00938); 3-oxoacid CoA-transferase subunit B: scoB (H6P87_00939).
  (S)-3-Hydroxybutanoyl-CoA <=> (R)-3-Hydroxybutanoyl-CoA (R03276, EC 5.1.2.3). Catalysed by 3-hydroxyacyl-CoA dehydrogenase / enoyl-CoA hydratase / 3-hydroxybutyryl-CoA epimerase: fadN.
  (R)-3-Hydroxybutanoyl-CoA <=> Poly-beta-hydroxybutyrate. n (R)-3-Hydroxybutanoyl-CoA <=> Poly-beta-hydroxybutyrate + n CoA (R04254, EC 2.3.1.304). Catalysed by poly[(R)-3-hydroxyalkanoate] polymerase subunit PhaC: rutD (H6P87_01170), phaC (H6P87_01289).
  Poly-beta-hydroxybutyrate <=> (R)-3-((R)-3-Hydroxybutanoyloxy)butanoate. Poly-beta-hydroxybutyrate + H2O <=> Poly[(R)-3-hydroxybutanoate]x + (R)-3-((R)-3-Hydroxybutanoyloxy)butanoate (R05118, EC 3.1.1.75). Catalysed by poly(3-hydroxybutyrate) depolymerase: H6P87_01086.
  Propanoyl-CoA <=> Propanoyl phosphate. Propanoyl-CoA + Orthophosphate <=> Propanoyl phosphate + CoA (R00921, EC 2.3.1.8). Catalysed by phosphate acetyltransferase: pta.
  2-Oxoglutarate <=> L-Glutamate. L-Glutamate + NAD+ + H2O <=> 2-Oxoglutarate + Ammonia + NADH + H+ (R00243, EC 1.4.1.2). Catalysed by glutamate dehydrogenase: gdh (H6P87_01197).
  (4R)-4-Hydroxy-2-oxoglutarate <=> L-erythro-4-Hydroxyglutamate. L-erythro-4-Hydroxyglutamate + 2-Oxoglutarate <=> (4R)-4-Hydroxy-2-oxoglutarate + L-Glutamate (R05052, EC 2.6.1.1). Catalysed by aspartate aminotransferase: H6P87_00126.
  alpha-D-Ribose 1,2-cyclic phosphate 5-phosphate <=> D-Ribose 1,5-bisphosphate. alpha-D-Ribose 1,2-cyclic phosphate 5-phosphate + H2O <=> D-Ribose 1,5-bisphosphate (R10205, EC 3.1.4.55). Catalysed by phosphoribosyl 1,2-cyclic phosphate phosphodiesterase: phnP (H6P87_01357).
  Pyruvate <=> Acetyl-CoA. Pyruvate + CoA + NAD+ <=> Acetyl-CoA + CO2 + NADH + H+ (R00209, EC 1.2.1.104). Catalysed by pyruvate dehydrogenase E1 component subunit alpha: acoA (H6P87_00353); pyruvate dehydrogenase E1 component subunit beta: acoB (H6P87_00354); dihydrolipoyl dehydrogenase: lpd3, lpd; pyruvate dehydrogenase E2 component (dihydrolipoyllysine-residue acetyltransferase): sucB_2 (H6P87_00717).
  L-Cysteate <=> 3-Sulfopyruvate. L-Cysteate + 2-Oxoglutarate <=> 3-Sulfopyruvate + L-Glutamate (R02433, EC 2.6.1.1). Catalysed by aspartate aminotransferase: H6P87_00126.
  D-Alanine <=> D-Alanyl-D-alanine. ATP + 2 D-Alanine <=> ADP + Orthophosphate + D-Alanyl-D-alanine (R01150, EC 6.3.2.4). Catalysed by D-alanine-D-alanine ligase: ddl (H6P87_00338).
  3-Sulfinylpyruvate <=> 3-Sulfino-L-alanine. 3-Sulfino-L-alanine + 2-Oxoglutarate <=> 3-Sulfinylpyruvate + L-Glutamate (R02619, EC 2.6.1.1). Catalysed by aspartate aminotransferase: H6P87_00126.
  L-Cysteine + [Enzyme]-cysteine <=> [Enzyme]-S-sulfanylcysteine. [Enzyme]-cysteine + L-Cysteine <=> [Enzyme]-S-sulfanylcysteine + L-Alanine (R07460, EC 2.8.1.7). Catalysed by cysteine desulfurase: iscS_1 (H6P87_00814), iscS_2 (H6P87_00815).
  Mercaptopyruvate <=> L-Cysteine. L-Cysteine + 2-Oxoglutarate <=> Mercaptopyruvate + Glutamate (R00896, EC 2.6.1.1). Catalysed by aspartate aminotransferase: H6P87_00126.
  2-Oxoglutarate <=> Succinyl-CoA. 2-Oxoglutarate + CoA + NAD+ <=> Succinyl-CoA + CO2 + NADH + H+ (R08549, EC 1.2.1.105). Catalysed by 2-oxoglutarate dehydrogenase E1 component: sucA; dihydrolipoyl dehydrogenase: lpd3, lpd; 2-oxoglutarate dehydrogenase E2 component (dihydrolipoamide succinyltransferase): sucB_1.
  2-Methylprop-2-enoyl-CoA <=> (S)-3-Hydroxyisobutyryl-CoA. 2-Methylprop-2-enoyl-CoA + H2O <=> (S)-3-Hydroxyisobutyryl-CoA (R04224, EC 4.2.1.17). Catalysed by 3-hydroxyacyl-CoA dehydrogenase / enoyl-CoA hydratase / 3-hydroxybutyryl-CoA epimerase: fadN.
  Phosphatidylcholine <=> Phosphatidate. Phosphatidylcholine + H2O <=> Phosphatidate + Choline (R01310, EC 3.1.4.4). Catalysed by phospholipase D: pld (H6P87_01288).
  Mandelonitrile <=> Prunasin. Prunasin + H2O <=> Mandelonitrile + D-Glucose (R02558, EC 3.2.1.21). Catalysed by beta-glucosidase: nagZ (H6P87_01123).
  Prunasin <=> Amygdalin. Prunasin + D-Glucose <=> Amygdalin + H2O (R02985, EC 3.2.1.21). Catalysed by beta-glucosidase: nagZ.
  Quercetin <=> Isoquercitrin. Isoquercitrin + H2O <=> Quercetin + beta-D-Glucose (R13065, EC 3.2.1.21). Catalysed by beta-glucosidase: nagZ.
  Itaconate <=> Itaconyl-CoA. ATP + Itaconate + CoA <=> ADP + Orthophosphate + Itaconyl-CoA (R02404, EC 6.2.1.5). Catalysed by succinyl-CoA synthetase alpha subunit: sucD; succinyl-CoA synthetase beta subunit: sucC.
  Guanosine 3'-diphosphate 5'-triphosphate <=> Guanosine 3',5'-bis(diphosphate). Guanosine 3'-diphosphate 5'-triphosphate + H2O <=> Guanosine 3',5'-bis(diphosphate) + Orthophosphate (R03409, EC 3.6.1.11, 3.6.1.40). Catalysed by exopolyphosphatase / guanosine-5'-triphosphate,3'-diphosphate pyrophosphatase: gppA (H6P87_00405).
  Guanosine 3',5'-bis(diphosphate) <=> GDP. Guanosine 3',5'-bis(diphosphate) + H2O <=> GDP + Diphosphate (R00336, EC 3.1.7.2). Catalysed by guanosine-3',5'-bis(diphosphate) 3'-pyrophosphohydrolase: H6P87_00918.
  dGTP <=> Deoxyguanosine. dGTP + H2O <=> Deoxyguanosine + Triphosphate (R01856, EC 3.1.5.1). Catalysed by dGTPase: H6P87_00097.
  Dihydrofolate <=> Folate. Dihydrofolate + NAD+ <=> Folate + NADH + H+ (R02235, EC 1.5.1.3). Catalysed by dihydrofolate reductase: dhfR.
  Folate <=> Tetrahydrofolate. Tetrahydrofolate + 2 NAD+ <=> Folate + 2 NADH + 2 H+ (R00937, EC 1.5.1.3). Catalysed by dihydrofolate reductase: dhfR.
  Folinic acid <=> 5,10-Methenyltetrahydrofolate. ATP + Folinic acid + H+ <=> ADP + Orthophosphate + 5,10-Methenyltetrahydrofolate (R02301, EC 6.3.3.2). Catalysed by 5-formyltetrahydrofolate cyclo-ligase: H6P87_00769.
  Tetrahydrofolate <=> 10-Formyltetrahydrofolate. L-Methionyl-tRNA + 10-Formyltetrahydrofolate <=> Tetrahydrofolate + N-Formylmethionyl-tRNA (R03940, EC 2.1.2.9). Catalysed by methionyl-tRNA formyltransferase: fmt (H6P87_00281).
  Folate <=> Tetrahydrofolate. Tetrahydrofolate + 2 NADP+ <=> Folate + 2 NADPH + 2 H+ (R00940, EC 1.5.1.3). Catalysed by dihydrofolate reductase: dhfR.
  Dihydrofolate <=> Folate. Dihydrofolate + NADP+ <=> Folate + NADPH + H+ (R02236, EC 1.5.1.3). Catalysed by dihydrofolate reductase: dhfR.
  Adenosine <=> Adenine. Adenosine + Orthophosphate <=> Adenine + alpha-D-Ribose 1-phosphate (R01561, EC 2.4.2.1). Catalysed by purine-nucleoside/S-methyl-5'-thioadenosine phosphorylase / adenosine deaminase: H6P87_00686.
  dADP <=> dAMP. ATP + dAMP <=> ADP + dADP (R01547, EC 2.7.4.3). Catalysed by adenylate kinase: adk.
  Dimethylallyl diphosphate <=> tRNA containing 6-isopentenyladenosine. Dimethylallyl diphosphate + tRNA adenine <=> Diphosphate + tRNA containing 6-isopentenyladenosine (R01122, EC 2.5.1.75). Catalysed by tRNA dimethylallyltransferase: miaA (H6P87_00671).
  CTP <=> CMP. CTP + H2O <=> CMP + Diphosphate (R00515, EC 3.6.1.-). Catalysed by nucleoside triphosphate pyrophosphatase: maf (H6P87_01284).
  CDP <=> CMP. ATP + CMP <=> ADP + CDP (R00512, EC 2.7.4.25). Catalysed by CMP/dCMP kinase: cmk (H6P87_00732).
  dCTP <=> dUTP. dCTP + H2O <=> dUTP + Ammonia (R02325, EC 3.5.4.13). Catalysed by dCTP deaminase: dcd (H6P87_00104).
  dUDP <=> dUMP. ATP + dUMP <=> ADP + dUDP (R02098, EC 2.7.4.9). Catalysed by dTMP kinase: tmk.
  L-Serine <=> 5,10-Methylenetetrahydromethanopterin. L-Serine + 5,6,7,8-Tetrahydromethanopterin <=> 5,10-Methylenetetrahydromethanopterin + Glycine + H2O (R09099, EC 2.1.2.1). Catalysed by glycine hydroxymethyltransferase: glyA.
  Uroporphyrinogen I <=> Coproporphyrinogen I. Uroporphyrinogen I <=> Coproporphyrinogen I + 4 CO2 (R04972, EC 4.1.1.37). Catalysed by uroporphyrinogen decarboxylase: hemE.
  Heme <=> Heme O. Heme + H2O + trans,trans-Farnesyl diphosphate <=> Heme O + Diphosphate (R07411, EC 2.5.1.141). Catalysed by heme o synthase: ctaB (H6P87_00491).
  Heme O <=> Heme A. Heme O + H2O + 2 Acceptor <=> Heme A + 2 Reduced acceptor (R07412, EC 1.17.99.9). Catalysed by heme a synthase: ctaA (H6P87_00349).
  UMP <=> UTP. UTP + H2O <=> UMP + Diphosphate (R00662, EC 3.6.1.-). Catalysed by nucleoside triphosphate pyrophosphatase: maf.
  Thiamin diphosphate <=> Thiamin triphosphate. Thiamin diphosphate + ADP <=> Thiamin triphosphate + AMP (R11319, EC 2.7.4.3). Catalysed by adenylate kinase: adk.
  Inositol 1-phosphate <=> myo-Inositol. Inositol 1-phosphate + H2O <=> myo-Inositol + Orthophosphate (R01185, EC 3.1.3.25). Catalysed by myo-inositol-1(or 4)-monophosphatase: H6P87_00326.
  Menaquinone <=> Menaquinol. Menaquinone + H+ + NADH <=> Menaquinol + NAD+ (R02964, EC 1.6.5.2). Catalysed by NAD(P)H dehydrogenase (quinone): fldP (H6P87_00940).
  2-Polyprenyl-6-methoxyphenol <=> 2-Polyprenyl-6-methoxy-1,4-benzoquinone. 2-Polyprenyl-6-methoxyphenol + Oxygen <=> 2-Polyprenyl-6-methoxy-1,4-benzoquinone + H2O (R08773, EC 1.14.13.-). Catalysed by 2-octaprenyl-6-methoxyphenol hydroxylase: ubiI.
  2-Polyprenyl-6-methoxy-1,4-benzoquinone <=> 2-Polyprenyl-3-methyl-6-methoxy-1,4-benzoquinone. 2-Polyprenyl-6-methoxy-1,4-benzoquinone + S-Adenosyl-L-methionine <=> 2-Polyprenyl-3-methyl-6-methoxy-1,4-benzoquinone + S-Adenosyl-L-homocysteine (R08774). Catalysed by demethylmenaquinone methyltransferase / 2-methoxy-6-polyprenyl-1,4-benzoquinol methylase: ubiE.
  2-Polyprenyl-3-methyl-6-methoxy-1,4-benzoquinone <=> 2-Polyprenyl-3-methyl-5-hydroxy-6-methoxy-1,4-benzoquinone. 2-Polyprenyl-3-methyl-6-methoxy-1,4-benzoquinone + Reduced acceptor + Oxygen <=> 2-Polyprenyl-3-methyl-5-hydroxy-6-methoxy-1,4-benzoquinone + Acceptor + H2O (R08775, EC 1.14.13.-). Catalysed by 3-demethoxyubiquinol 3-hydroxylase: coq7.
  Links Ubiquinol and Ubiquinone. 2 Ubiquinol + Oxygen + 4 H+ <=> 2 Ubiquinone + 2 H2O + 4 H+ (R11325, EC 7.1.1.7). Catalysed by cytochrome bd ubiquinol oxidase subunit I: cydA (H6P87_00294); cytochrome bd ubiquinol oxidase subunit II: cydB (H6P87_00295).
  meso-2,6-Diaminoheptanedioate <=> UDP-N-acetylmuramoyl-L-alanyl-gamma-D-glutamyl-meso-2,6-diaminopimelate. ATP + UDP-N-acetylmuramoyl-L-alanyl-D-glutamate + meso-2,6-Diaminoheptanedioate <=> ADP + Orthophosphate + UDP-N-acetylmuramoyl-L-alanyl-gamma-D-glutamyl-meso-2,6-diaminopimelate (R02788, EC 6.3.2.13). Catalysed by UDP-N-acetylmuramoyl-L-alanyl-D-glutamate--2,6-diaminopimelate ligase: murE (H6P87_00944).
  UDP-N-acetylmuramoyl-L-alanyl-gamma-D-glutamyl-meso-2,6-diaminopimelate <=> UDP-N-acetylmuramoyl-L-alanyl-D-glutamyl-6-carboxy-L-lysyl-D-alanyl-D-alanine. ATP + UDP-N-acetylmuramoyl-L-alanyl-gamma-D-glutamyl-meso-2,6-diaminopimelate + D-Alanyl-D-alanine <=> ADP + Orthophosphate + UDP-N-acetylmuramoyl-L-alanyl-D-glutamyl-6-carboxy-L-lysyl-D-alanyl-D-alanine (R04617, EC 6.3.2.10). Catalysed by UDP-N-acetylmuramoyl-tripeptide--D-alanyl-D-alanine ligase: murF (H6P87_00943).
  UDP-N-acetylmuramoyl-L-alanyl-D-glutamyl-6-carboxy-L-lysyl-D-alanyl-D-alanine <=> Undecaprenyl-diphospho-N-acetylmuramoyl-L-alanyl-D-glutamyl-meso-2,6-diaminopimeloyl-D-alanyl-D-alanine. UDP-N-acetylmuramoyl-L-alanyl-D-glutamyl-6-carboxy-L-lysyl-D-alanyl-D-alanine + di-trans,poly-cis-Undecaprenyl phosphate <=> UMP + Undecaprenyl-diphospho-N-acetylmuramoyl-L-alanyl-D-glutamyl-meso-2,6-diaminopimeloyl-D-alanyl-D-alanine (R05630, EC 2.7.8.13). Catalysed by phospho-N-acetylmuramoyl-pentapeptide-transferase: mraY (H6P87_00942).
  Undecaprenyl-diphospho-N-acetylmuramoyl-L-alanyl-D-glutamyl-meso-2,6-diaminopimeloyl-D-alanyl-D-alanine <=> Undecaprenyl-diphospho-N-acetylmuramoyl-(N-acetylglucosamine)-L-alanyl-D-glutamyl-meso-2,6-diaminopimeloyl-D-alanyl-D-alanine. Undecaprenyl-diphospho-N-acetylmuramoyl-L-alanyl-D-glutamyl-meso-2,6-diaminopimeloyl-D-alanyl-D-alanine + UDP-N-acetyl-alpha-D-glucosamine <=> Undecaprenyl-diphospho-N-acetylmuramoyl-(N-acetylglucosamine)-L-alanyl-D-glutamyl-meso-2,6-diaminopimeloyl-D-alanyl-D-alanine + UDP (R05032, EC 2.4.1.227). Catalysed by UDP-N-acetylglucosamine--N-acetylmuramyl-(pentapeptide) pyrophosphoryl-undecaprenol N-acetylglucosamine transferase: murG (H6P87_00583).
  Cellobiose <=> D-Glucose. Cellobiose + H2O <=> 2 D-Glucose (R00306, EC 3.2.1.21). Catalysed by beta-glucosidase: nagZ.
  Cellodextrin <=> Cellobiose. Cellodextrin + (n-2) H2O <=> (n-2) D-Glucose + Cellobiose (R02887, EC 3.2.1.21). Catalysed by beta-glucosidase: nagZ.
  beta-D-Glucoside <=> D-Glucose. beta-D-Glucoside + H2O <=> D-Glucose + ROH (R03527, EC 3.2.1.21). Catalysed by beta-glucosidase: nagZ.
  NAD+ <=> NADP+. ATP + NAD+ <=> ADP + NADP+ (R00104, EC 2.7.1.23). Catalysed by NAD+ kinase: nadK (H6P87_00629).
  NAD+ <=> NADP+. NADPH + NAD+ + H+ <=> NADP+ + NADH + H+ (R13176, EC 7.1.1.1). Catalysed by proton-translocating NAD(P)+ transhydrogenase subunit alpha: H6P87_01347, pntAA (H6P87_01348); proton-translocating NAD(P)+ transhydrogenase subunit beta: pntB (H6P87_00109).
  dGDP <=> dGMP. ATP + dGMP <=> ADP + dGDP (R02090, EC 2.7.4.8). Catalysed by guanylate kinase: gmk.
  dCDP <=> dCMP. ATP + dCMP <=> ADP + dCDP (R01665, EC 2.7.4.25). Catalysed by CMP/dCMP kinase: cmk.
  L-Alanine <=> D-Alanine (R00401, EC 5.1.1.1). Catalysed by alanine racemase: alr1 (H6P87_00133).
  dTTP <=> dTMP. dTTP + H2O <=> dTMP + Diphosphate (R11323, EC 3.6.1.-). Catalysed by nucleoside triphosphate pyrophosphatase: maf.
  3-Hydroxypimeloyl-CoA <=> 3-Oxopimeloyl-CoA. 3-Hydroxypimeloyl-CoA + NAD+ <=> 3-Oxopimeloyl-CoA + NADH + H+ (R05305, EC 1.1.1.35). Catalysed by 3-hydroxyacyl-CoA dehydrogenase / enoyl-CoA hydratase / 3-hydroxybutyryl-CoA epimerase: fadN.
  Biotin <=> Biotinyl-5'-AMP. ATP + Biotin <=> Diphosphate + Biotinyl-5'-AMP (R01074, EC 6.3.4.15). Catalysed by BirA family transcriptional regulator, biotin operon repressor / biotin---[acetyl-CoA-carboxylase] ligase: birA (H6P87_00702).
  Biotinyl-5'-AMP <=> Holo-[carboxylase]. Biotinyl-5'-AMP + Apo-[carboxylase] <=> AMP + Holo-[carboxylase] (R05145, EC 6.3.4.15). Catalysed by BirA family transcriptional regulator, biotin operon repressor / biotin---[acetyl-CoA-carboxylase] ligase: birA.
  4a-Hydroxytetrahydrobiopterin <=> Dihydrobiopterin. 4a-Hydroxytetrahydrobiopterin <=> Dihydrobiopterin + H2O (R04734, EC 4.2.1.96). Catalysed by 4a-hydroxytetrahydrobiopterin dehydratase: H6P87_00320.
  Tetrahydrobiopterin <=> 7,8-Dihydrobiopterin. Tetrahydrobiopterin + NADP+ <=> 7,8-Dihydrobiopterin + NADPH + H+ (R11765, EC 1.5.1.3). Catalysed by dihydrofolate reductase: dhfR.
  Naringenin <=> Naringenin 7-O-beta-D-glucoside. Naringenin 7-O-beta-D-glucoside + H2O <=> Naringenin + beta-D-Glucose (R13081, EC 3.2.1.21). Catalysed by beta-glucosidase: nagZ.
  (S)-4-Hydroxymandelonitrile <=> Dhurrin. Dhurrin + H2O <=> (S)-4-Hydroxymandelonitrile + beta-D-Glucose (R10035, EC 3.2.1.21). Catalysed by beta-glucosidase: nagZ.
  Reduced FMN <=> Prenylated FMNH2. Dimethylallyl phosphate + Reduced FMN <=> Prenylated FMNH2 + Orthophosphate (R11225, EC 2.5.1.129). Catalysed by flavin prenyltransferase: ubiX.
  Propanoate <=> Propanoyl phosphate. ATP + Propanoate <=> ADP + Propanoyl phosphate (R01353, EC 2.7.2.1). Catalysed by acetate kinase: ackA.
  myo-Inositol 4-phosphate <=> myo-Inositol. myo-Inositol 4-phosphate + H2O <=> myo-Inositol + Orthophosphate (R01186, EC 3.1.3.25). Catalysed by myo-inositol-1(or 4)-monophosphatase: H6P87_00326.
  3'-Phosphoadenylyl sulfate <=> Adenylyl sulfate. 3'-Phosphoadenylyl sulfate + H2O <=> Adenylyl sulfate + Orthophosphate (R00508, EC 3.1.3.7). Catalysed by 3'(2'), 5'-bisphosphate nucleotidase: cysQ (H6P87_00419).
  sn-Glycerol 3-phosphate <=> Glycerone phosphate. sn-Glycerol 3-phosphate + NAD+ <=> Glycerone phosphate + NADH + H+ (R00842, EC 1.1.1.94). Catalysed by glycerol-3-phosphate dehydrogenase (NAD(P)+): H6P87_00631.
  sn-Glycerol 3-phosphate <=> Glycerone phosphate. sn-Glycerol 3-phosphate + NADP+ <=> Glycerone phosphate + NADPH + H+ (R00844, EC 1.1.1.94). Catalysed by glycerol-3-phosphate dehydrogenase (NAD(P)+): H6P87_00631.
  Phosphatidylethanolamine <=> Phosphatidate. Phosphatidylethanolamine + H2O <=> Ethanolamine + Phosphatidate (R02051, EC 3.1.4.4). Catalysed by phospholipase D: pld.
  CDP-diacylglycerol <=> Phosphatidylglycerophosphate. CDP-diacylglycerol + sn-Glycerol 3-phosphate <=> CMP + Phosphatidylglycerophosphate (R01801, EC 2.7.8.5). Catalysed by CDP-diacylglycerol---glycerol-3-phosphate 3-phosphatidyltransferase: pgsA (H6P87_00072).
  Phosphatidylglycerophosphate <=> Phosphatidylglycerol. Phosphatidylglycerophosphate + H2O <=> Phosphatidylglycerol + Orthophosphate (R02029, EC 3.1.3.27). Catalysed by phosphatidylglycerophosphatase A: pgpA (H6P87_01187).
  CDP-diacylglycerol + Phosphatidylglycerol <=> Cardiolipin. Phosphatidylglycerol + CDP-diacylglycerol <=> Cardiolipin + CMP (R02030, EC 2.7.8.41). Catalysed by cardiolipin synthase (CMP-forming): pgsA.
  Cys-Gly <=> Glycine + L-Cysteine. Cys-Gly + H2O <=> L-Cysteine + Glycine (R00899, EC 3.4.11.1). Catalysed by leucyl aminopeptidase: pepA (H6P87_00196).
  Glutathione <=> R-S-Glutathione. RX + Glutathione <=> Halide + R-S-Glutathione (R03522, EC 2.5.1.18). Catalysed by glutathione S-transferase: H6P87_00693.
  R-S-Cysteinylglycine <=> S-Substituted L-cysteine. R-S-Cysteinylglycine + H2O <=> S-Substituted L-cysteine + Glycine (R04951, EC 3.4.11.1). Catalysed by leucyl aminopeptidase: pepA.
  ITP <=> IDP. ATP + IDP <=> ADP + ITP (R00722, EC 2.7.4.6). Catalysed by nucleoside-diphosphate kinase: ndk.
  Acyl-[acyl-carrier protein] <=> trans-2,3-Dehydroacyl-[acyl-carrier protein]. Acyl-[acyl-carrier protein] + NADP+ <=> trans-2,3-Dehydroacyl-[acyl-carrier protein] + NADPH + H+ (R01404, EC 1.3.1.10). Catalysed by enoyl-[acyl-carrier protein] reductase I: fabI.
  3-Oxoacyl-[acyl-carrier protein] <=> (3R)-3-Hydroxyacyl-[acyl-carrier protein]. (3R)-3-Hydroxyacyl-[acyl-carrier protein] + NADP+ <=> 3-Oxoacyl-[acyl-carrier protein] + NADPH + H+ (R02767, EC 1.1.1.100). Catalysed by 3-oxoacyl-[acyl-carrier protein] reductase: fabG.
  (3R)-3-Hydroxyacyl-[acyl-carrier protein] <=> trans-2,3-Dehydroacyl-[acyl-carrier protein]. (3R)-3-Hydroxyacyl-[acyl-carrier protein] <=> trans-2,3-Dehydroacyl-[acyl-carrier protein] + H2O (R10208, EC 4.2.1.59). Catalysed by 3-hydroxyacyl-[acyl-carrier-protein] dehydratase: fabZ.
  UDP-N-acetylmuramoyl-L-alanine <=> UDP-N-acetylmuramoyl-L-alanyl-D-glutamate. ATP + UDP-N-acetylmuramoyl-L-alanine + D-Glutamate <=> ADP + Orthophosphate + UDP-N-acetylmuramoyl-L-alanyl-D-glutamate (R02783, EC 6.3.2.9). Catalysed by UDP-N-acetylmuramoylalanine--D-glutamate ligase: murD (H6P87_00579).
  UDP-N-acetylmuramoyl-L-alanyl-gamma-D-glutamyl-L-lysine <=> UDPMurNAc(oyl-L-Ala-D-gamma-Glu-L-Lys-D-Ala-D-Ala). ATP + UDP-N-acetylmuramoyl-L-alanyl-gamma-D-glutamyl-L-lysine + D-Alanyl-D-alanine <=> ADP + Orthophosphate + UDPMurNAc(oyl-L-Ala-D-gamma-Glu-L-Lys-D-Ala-D-Ala) (R04573, EC 6.3.2.10). Catalysed by UDP-N-acetylmuramoyl-tripeptide--D-alanyl-D-alanine ligase: murF.
  UDPMurNAc(oyl-L-Ala-D-gamma-Glu-L-Lys-D-Ala-D-Ala) <=> MurAc(oyl-L-Ala-D-gamma-Glu-L-Lys-D-Ala-D-Ala)-diphospho-undecaprenol. UDPMurNAc(oyl-L-Ala-D-gamma-Glu-L-Lys-D-Ala-D-Ala) + di-trans,poly-cis-Undecaprenyl phosphate <=> UMP + MurAc(oyl-L-Ala-D-gamma-Glu-L-Lys-D-Ala-D-Ala)-diphospho-undecaprenol (R05629, EC 2.7.8.13). Catalysed by phospho-N-acetylmuramoyl-pentapeptide-transferase: mraY.
  MurAc(oyl-L-Ala-D-gamma-Glu-L-Lys-D-Ala-D-Ala)-diphospho-undecaprenol <=> Undecaprenyl-diphospho-N-acetylmuramoyl-(N-acetylglucosamine)-L-alanyl-gamma-D-glutamyl-L-lysyl-D-alanyl-D-alanine. MurAc(oyl-L-Ala-D-gamma-Glu-L-Lys-D-Ala-D-Ala)-diphospho-undecaprenol + UDP-N-acetyl-alpha-D-glucosamine <=> Undecaprenyl-diphospho-N-acetylmuramoyl-(N-acetylglucosamine)-L-alanyl-gamma-D-glutamyl-L-lysyl-D-alanyl-D-alanine + UDP (R05662, EC 2.4.1.227). Catalysed by UDP-N-acetylglucosamine--N-acetylmuramyl-(pentapeptide) pyrophosphoryl-undecaprenol N-acetylglucosamine transferase: murG.
  UDP-N-acetylmuramoyl-L-alanine <=> UDP-N-acetylmuramate. ATP + UDP-N-acetylmuramate + L-Alanine <=> ADP + Orthophosphate + UDP-N-acetylmuramoyl-L-alanine (R03193, EC 6.3.2.8). Catalysed by UDP-N-acetylmuramate--alanine ligase: murC (H6P87_00335).
  3-Carboxy-cis,cis-muconate <=> 3,4-Dihydroxybenzoate. 3,4-Dihydroxybenzoate + Oxygen <=> 3-Carboxy-cis,cis-muconate (R01631, EC 1.13.11.3). Catalysed by protocatechuate 3,4-dioxygenase, beta subunit: H6P87_00559.
  D-Allose 6-phosphate <=> D-Allulose 6-phosphate (R09030, EC 5.3.1.6). Catalysed by ribose 5-phosphate isomerase B: ywlF.
  Phylloquinone <=> Phylloquinol. Phylloquinone + NADH + H+ <=> Phylloquinol + NAD+ (R03816, EC 1.6.5.2). Catalysed by NAD(P)H dehydrogenase (quinone): fldP.
  Glutaminyl-tRNA <=> L-Glutamyl-tRNA(Gln). Glutaminyl-tRNA + L-Glutamate + Orthophosphate + ADP <=> L-Glutamyl-tRNA(Gln) + L-Glutamine + ATP + H2O (R03905, EC 6.3.5.7). Catalysed by aspartyl-tRNA(Asn)/glutamyl-tRNA(Gln) amidotransferase subunit A: gatA (H6P87_00207); aspartyl-tRNA(Asn)/glutamyl-tRNA(Gln) amidotransferase subunit B: gatB (H6P87_00206); aspartyl-tRNA(Asn)/glutamyl-tRNA(Gln) amidotransferase subunit C: gatC (H6P87_00208).
  3-Hydroxyisovaleryl-CoA <=> 3-Methylcrotonyl-CoA. 3-Hydroxyisovaleryl-CoA <=> 3-Methylcrotonyl-CoA + H2O (R04137, EC 4.2.1.17). Catalysed by 3-hydroxyacyl-CoA dehydrogenase / enoyl-CoA hydratase / 3-hydroxybutyryl-CoA epimerase: fadN.
  (2S,3S)-3-Hydroxy-2-methylbutanoyl-CoA <=> 2-Methylacetoacetyl-CoA. (2S,3S)-3-Hydroxy-2-methylbutanoyl-CoA + NAD+ <=> 2-Methylacetoacetyl-CoA + NADH + H+ (R04203, EC 1.1.1.35). Catalysed by 3-hydroxyacyl-CoA dehydrogenase / enoyl-CoA hydratase / 3-hydroxybutyryl-CoA epimerase: fadN.
  (2S,3S)-3-Hydroxy-2-methylbutanoyl-CoA <=> 2-Methylbut-2-enoyl-CoA. (2S,3S)-3-Hydroxy-2-methylbutanoyl-CoA <=> 2-Methylbut-2-enoyl-CoA + H2O (R04204, EC 4.2.1.17). Catalysed by 3-hydroxyacyl-CoA dehydrogenase / enoyl-CoA hydratase / 3-hydroxybutyryl-CoA epimerase: fadN.
  O-1-Alk-1-enyl-2-acyl-sn-glycero-3-phosphoethanolamine <=> 2-Acyl-1-(1-alkenyl)-sn-glycero-3-phosphate. O-1-Alk-1-enyl-2-acyl-sn-glycero-3-phosphoethanolamine + H2O <=> 2-Acyl-1-(1-alkenyl)-sn-glycero-3-phosphate + Ethanolamine (R07385, EC 3.1.4.4). Catalysed by phospholipase D: pld.
  L-Selenomethionine <=> Selenomethionyl-tRNA(Met). ATP + L-Selenomethionine + tRNA(Met) <=> AMP + Diphosphate + Selenomethionyl-tRNA(Met) (R04773, EC 6.1.1.10). Catalysed by methionyl-tRNA synthetase: metG (H6P87_01089).
  Linamarin <=> Acetone cyanohydrin. Linamarin + H2O <=> Acetone cyanohydrin + beta-D-Glucose (R10040, EC 3.2.1.21). Catalysed by beta-glucosidase: nagZ.
  (S)-2-Aminobutanoate <=> 2-Oxobutanoate. (S)-2-Aminobutanoate + 2-Oxoglutarate <=> 2-Oxobutanoate + L-Glutamate (R10991, EC 2.6.1.42). Catalysed by branched-chain amino acid aminotransferase: ilvE_1, ilvE_2.
  H. pylori KDO2-lipid IVA <=> Stearoyl-KDO2-lipid IVA. Octadecanoyl-[acyl-carrier protein] + H. pylori KDO2-lipid IVA <=> Stearoyl-KDO2-lipid IVA + Acyl-carrier protein (R12193, EC 2.3.1.-). Catalysed by Kdo2-lipid IVA lauroyltransferase/acyltransferase: lpxL.
  Daidzin <=> Daidzein. Daidzin + H2O <=> Daidzein + beta-D-Glucose (R13051, EC 3.2.1.21). Catalysed by beta-glucosidase: nagZ.
  Acyl-[acyl-carrier protein] + Malonyl-[acyl-carrier protein] <=> 3-Oxoacyl-[acyl-carrier protein] + CO2 + Acyl-carrier protein (R02768, EC 2.3.1.179). Catalysed by 3-oxoacyl-[acyl-carrier-protein] synthase II: fabF.

Other genes on the map:
  petA (H6P87_00364): Ubiquinol-cytochrome c reductase iron-sulfur subunit [K00411; EC 7.1.1.8]
  petB (H6P87_00365): Cytochrome b [K00412]
  petC (H6P87_00366): Cytochrome c1 [K00413]
  H6P87_00057: hypothetical protein [K00507; EC 1.14.19.1]
  atpB (H6P87_00031): ATP synthase subunit a [K02108]
  atpF_1 (H6P87_00028): ATP synthase subunit b [K02109]
  atpF_2 (H6P87_00029): ATP synthase subunit b [K02109]
  atpH_1 (H6P87_00030): ATP synthase subunit c [K02110]
  atpA (H6P87_01256): ATP synthase subunit alpha [K02111; EC 7.1.2.2, 7.2.2.1]
  atpD (H6P87_01254): ATP synthase subunit beta [K02112; EC 7.1.2.2, 7.2.2.1]
  atpH_2 (H6P87_01257): ATP synthase subunit delta [K02113]
  atpC (H6P87_01253): ATP synthase epsilon chain [K02114]
  atpG (H6P87_01255): ATP synthase gamma chain [K02115]
  ctaG (H6P87_00432): Cytochrome c oxidase assembly protein CtaG [K02258]
  ctaD (H6P87_00569): Cytochrome c oxidase subunit 1 [K02274; EC 7.1.1.9]
  H6P87_00572: hypothetical protein [K02275; EC 7.1.1.9]
  ctaE (H6P87_00254): Cytochrome c oxidase subunit 3 [K02276; EC 7.1.1.9]
  ftsI (H6P87_00881): putative peptidoglycan D,D-transpeptidase FtsI [K03587; EC 3.4.16.4]
  mrcA (H6P87_01264): Penicillin-binding protein 1A [K05366; EC 2.4.99.28, 3.4.16.4]
  pbpC (H6P87_00261): Penicillin-binding protein 1C [K05367; EC 2.4.99.28]
  mrdA (H6P87_00878): Peptidoglycan D,D-transpeptidase MrdA [K05515; EC 3.4.16.4]
  dacF (H6P87_00549): D-alanyl-D-alanine carboxypeptidase DacF [K07258; EC 3.4.16.4]
  H6P87_00355: hypothetical protein [K07259; EC 3.4.16.4, 3.4.21.-]
  H6P87_00343: hypothetical protein [K08738]

This pathway is Metabolic pathways - Rickettsia tillamookensis.
KEGG pathway rtl01100

Modules complete in this genome:
  Pyrimidine ribonucleotide biosynthesis, UMP => UDP/UTP,CDP/CTP (M00052)
  Deoxyribonucleotide biosynthesis, ADP/GDP/CDP/UDP => dATP/dGTP/dCTP/dUTP (M00053)
  NADH:quinone oxidoreductase, prokaryotes (M00144)
  Succinate dehydrogenase, prokaryotes (M00149)
  Citrate cycle, first carbon oxidation, oxaloacetate => 2-oxoglutarate (M00010)
  Citrate cycle, second carbon oxidation, 2-oxoglutarate => oxaloacetate (M00011)
  PRPP biosynthesis, ribose-5P => PRPP (M00005)
  Citrate cycle (TCA cycle, Krebs cycle) (M00009)
  Cytochrome bc1 complex respiratory unit (M00151)
  Cytochrome c oxidase, prokaryotes (M00155)
  F-type ATPase, prokaryotes and chloroplasts (M00157)
  Phosphate acetyltransferase-acetate kinase pathway, acetyl-CoA => acetate (M00579)
  Fatty acid biosynthesis, elongation (M00083)
  Pyruvate oxidation, pyruvate => acetyl-CoA (M00307)
  Phosphatidylethanolamine (PE) biosynthesis, PA => PS => PE (M00093)
  CAM (Crassulacean acid metabolism), light (M00169)
  Lipoic acid biosynthesis, plants and bacteria, octanoyl-ACP => dihydrolipoyl-E2/H (M00881)
  Pyrimidine deoxyribonucleotide biosynthesis, UDP => dTTP (M00938)
  PreQ1 biosynthesis, GTP => 7-Aminomethyl-7-deazaguanine (M00988)

Related pathways:
  Glycolysis / Gluconeogenesis; Citrate cycle (TCA cycle); Pentose phosphate pathway; Fructose and mannose metabolism; Fatty acid biosynthesis; Fatty acid degradation; Mycolic acid biosynthesis; Ubiquinone and other terpenoid-quinone biosynthesis; Oxidative phosphorylation; Arginine biosynthesis; Purine metabolism; Pyrimidine metabolism; Alanine, aspartate and glutamate metabolism; Glycine, serine and threonine metabolism; Monobactam biosynthesis; Cysteine and methionine metabolism; Valine, leucine and isoleucine degradation; Valine, leucine and isoleucine biosynthesis; Lysine biosynthesis; Lysine degradation; Tyrosine metabolism; Benzoate degradation; Tryptophan metabolism; Phenylalanine, tyrosine and tryptophan biosynthesis; Taurine and hypotaurine metabolism; Selenocompound metabolism; Cyanoamino acid metabolism; D-Amino acid metabolism; Glutathione metabolism; Starch and sucrose metabolism; Amino sugar and nucleotide sugar metabolism; Streptomycin biosynthesis; Lipopolysaccharide biosynthesis; O-Antigen nucleotide sugar biosynthesis; Peptidoglycan biosynthesis; Inositol phosphate metabolism; Glycerophospholipid metabolism; Pyruvate metabolism; Glyoxylate and dicarboxylate metabolism; Propanoate metabolism; Butanoate metabolism; One carbon pool by folate; Methane metabolism; Carbon fixation by Calvin cycle; Other carbon fixation pathways; Thiamine metabolism; Nicotinate and nicotinamide metabolism; Pantothenate and CoA biosynthesis; Biotin metabolism; Lipoic acid metabolism; Folate biosynthesis; Porphyrin metabolism; Terpenoid backbone biosynthesis; Pinene, camphor and geraniol degradation; Nitrogen metabolism; Caprolactam degradation; Degradation of flavonoids; Biosynthesis of unsaturated fatty acids
